HS (PaulineGHG/aucomana): 5-hydroxybenzimidazolyl adenosylcobamide biosynthesis from adenosylcobinamide-GDP
Organism: an organism or community that the file does not name
3 reactions and 4 genes.

reaction | equation | compartment | EC | gene rule | PMID
nicotinate-nucleotide--dimethylbenzimidazole phosphoribosyltransferase | β-nicotinate D-ribonucleotide + 5-hydroxybenzimidazole -> 5-hydroxybenzimidazole ribotide phosphate + nicotinate + H+ | cytosol | - | (CP000802_1_2106) or (CP000802_1_1237) | -
cobalamin 5'-phosphate synthase | adenosylcobinamide-GDP + 5-hydroxybenzimidazole ribotide phosphate -> Coα-[α-(5-hydroxybenzimidazolyl)]-Coβ-adenosylcobamide 5'-phosphate + GMP + H+ | cytosol | - | CP000802_1_2107 | -
alpha-ribazole phosphatase | Coα-[α-(5-hydroxybenzimidazolyl)]-Coβ-adenosylcobamide 5'-phosphate + H2O -> Coα-[α-(5-hydroxybenzimidazolyl)]-Coβ-adenosylcobamide + phosphate | cytosol | - | CP000802_1_0689 | -

Genes: CP000802_1_2106, CP000802_1_1237, CP000802_1_2107, CP000802_1_0689